One subsystem of 1236608.7 (emmamglass/Bacterial_Pathogens_GENRE_Database), a genome-scale metabolic model of Moraxella catarrhalis BBH18: 11 reactions and 13 genes.
The model file names no subsystems; reactions are grouped by the subsystem or pathway that their identifiers have in BiGG, VMH, KEGG or MetaCyc, so a group may be only a fragment of its pathway.
The model names genes by KEGG entries, such as mct:MCR_1446. These are probably homologs, not this organism's own genes.

1. Malate Dehydrogenase (Nad), EC 1.1.1.299, 1.1.1.37
   L-Malate + NAD <-> Oxaloacetate + NADH + H+  (cytosol)
   Genes: mct:MCR_1446

2. Citrate Synthase, EC 2.3.3.1, 2.3.3.16, 2.3.3.3
   H2O + Acetyl-CoA + Oxaloacetate -> CoA + H+ + Citrate  (cytosol)
   Genes: mct:MCR_0064

3. Aconitate Hydratase, EC 4.2.1.3, 4.2.1.4
   Citrate <-> H2O + cis-Aconitate  (cytosol)
   Genes: hyf:DTO96_101282 or mct:MCR_0394

4. Aconitate Hydratase, Cytoplasmic, Putative / Citrate Hydro-Lyase/Aconitase, Putative, EC 4.2.1.3
   cis-Aconitate + H2O <-> Isocitrate  (cytosol)
   Genes: hyf:DTO96_101282 or mct:MCR_0394

5. Isocitrate:Nadp+ Oxidoreductase, EC 1.1.1.42
   NADP + Isocitrate <-> NADPH + H+ + Oxalosuccinate  (cytosol)
   Genes: mct:MCR_0327

6. IDH (ambiguous), EC 1.1.1.42, 4.1.1.-
   Oxalosuccinate + H+ -> CO2 + 2-Oxoglutarate  (cytosol)
   Genes: mct:MCR_0327

7. 2-Oxoglutarate Dehydrogenase E1 Component, Putative / Oxoglutarate Decarboxylase, Putative / Alpha-Ketoglutaric Dehydrogenase, Putative, EC 1.2.4.2
   2-Oxoglutarate + TPP + H+ -> 3-Carboxy-1-hydroxypropyl-ThPP + CO2  (cytosol)
   Genes: mct:MCR_0071

8. 2-oxoglutarate dehydrogenase E1 component, putative / oxoglutarate decarboxylase, putative / alpha-ketoglutaric dehydrogenase, putative, EC 1.2.4.2
   Enzyme N6-(lipoyl)lysine + 3-Carboxy-1-hydroxypropyl-ThPP <-> TPP + S-Succinyldihydrolipoamide-E  (cytosol)
   Genes: mct:MCR_0071

9. 2-oxoacid dehydrogenase family protein, EC 2.3.1.61
   Dihydrolipoamide-E + Succinyl-CoA <-> S-Succinyldihydrolipoamide-E + CoA  (cytosol)
   Genes: mct:MCR_0072

10. Fumarate Hydratase, EC 4.2.1.2
   L-Malate <-> H2O + Fumarate  (cytosol)
   Genes: mct:MCR_1072 or mct:MCR_1744

11. Complex_II, EC 1.3.5.1
   Succinate + Q <-> QH2 + Fumarate  (cytosol)
   Genes: mct:MCR_0067 or mct:MCR_0066 or mct:MCR_0069 or mct:MCR_0068

Genes: mct:MCR_1446, mct:MCR_1072, mct:MCR_1744, mct:MCR_0067, mct:MCR_0066, mct:MCR_0069, mct:MCR_0068, hyf:DTO96_101282, mct:MCR_0394, mct:MCR_0064, mct:MCR_0072, mct:MCR_0071, mct:MCR_0327

Subsystem: Citrate cycle (TCA cycle)